Pseudomonas_aeruginosa_M1608_SEED_model (liaochen1988/Source_code_for_Pseudomonas_Metabolomics_Paper): Biosynthesis of unsaturated fatty acids
Organism: Pseudomonas aeruginosa
10 reactions and 1 gene.
The model file names no subsystems; reactions are grouped by the subsystem or pathway that their identifiers have in BiGG, VMH, KEGG or MetaCyc, so a group may be only a fragment of its pathway.

reaction | equation | compartment | EC | gene rule | PMID
rxn11726_c0: rxn11726 | H2O + (7Z,10Z,13Z,16Z)-Docosatetraenoyl-CoA <-> CoA + 2 H+ + Adrenic acid | cytosol_0 | 3.1.2.- | fig|287.6622.peg.4621 | -
rxn11723_c0: rxn11723 | H2O + Nervonoyl-CoA <-> CoA + 2 H+ + Nervonic acid | cytosol_0 | 3.1.2.- | fig|287.6622.peg.4621 | -
rxn11724_c0: rxn11724 | H2O + (7Z,10Z,13Z,16Z,19Z)-Docosapentaenoyl-CoA <-> CoA + 2 H+ + Docosapentaenoic acid | cytosol_0 | 3.1.2.- | fig|287.6622.peg.4621 | -
rxn11721_c0: rxn11721 | H2O + Icosenoyl-CoA <-> CoA + 2 H+ + Icosenoic acid | cytosol_0 | 3.1.2.- | fig|287.6622.peg.4621 | -
rxn11719_c0: rxn11719 | H2O + Behenoyl-CoA <-> CoA + H+ + Docosanoate | cytosol_0 | 3.1.2.- | fig|287.6622.peg.4621 | -
rxn11722_c0: rxn11722 | H2O + Docosenoyl-CoA <-> CoA + 2 H+ + Erucic acid | cytosol_0 | 3.1.2.- | fig|287.6622.peg.4621 | -
rxn11801_c0: rxn11801 | H2O + (13Z,16Z)-Docosadi-13,16-enoyl-CoA <-> CoA + 2 H+ + 13,16-Docosadienoic acid | cytosol_0 | 3.1.2.- | fig|287.6622.peg.4621 | -
rxn11727_c0: rxn11727 | H2O + (11Z,14Z,17Z)-Icosatrienoyl-CoA <-> CoA + 2 H+ + ETA | cytosol_0 | 3.1.2.- | fig|287.6622.peg.4621 | -
rxn11720_c0: rxn11720 | H2O + Lignoceroyl-CoA <-> CoA + 2 H+ + tetracosanoate | cytosol_0 | 3.1.2.- | fig|287.6622.peg.4621 | -
rxn11725_c0: rxn11725 | H2O + (11Z,14Z)-Icosadienoyl-CoA <-> CoA + 2 H+ + Icosadienoic acid | cytosol_0 | 3.1.2.- | fig|287.6622.peg.4621 | -